115711.10 (emmamglass/PATHGENN): Citrate cycle (TCA cycle)
Organism: Chlamydia pneumoniae AR39
9 reactions and 11 genes.
The model file names no subsystems; reactions are grouped by the subsystem or pathway that their identifiers have in BiGG, VMH, KEGG or MetaCyc, so a group may be only a fragment of its pathway.
Gene identifiers with a prefix, such as hyf:DTO96_101282, appear to be sequence matches in KEGG and can belong to other species.

reaction | equation | compartment | EC | gene rule | PMID
rxn33231_c: Aconitate Hydratase | Citrate <-> H2O + cis-Aconitate | cytosol | 4.2.1.3, 4.2.1.4 | hyf:DTO96_101282 | -
rxn34304_c: Aconitate Hydratase, Cytoplasmic, Putative / Citrate Hydro-Lyase/Aconitase, Putative | cis-Aconitate + H2O <-> Isocitrate | cytosol | 4.2.1.3 | hyf:DTO96_101282 | -
rxn30643_c: Complex_II | Succinate + Q <-> Fumarate + QH2 | cytosol | 1.3.5.1 | cpn:CPn0788 or cpa:CP_1082 or cpn:CPn0789 | -
rxn33856_c: Fumarate Hydratase | L-Malate <-> H2O + Fumarate | cytosol | 4.2.1.2 | cpn:CPn1013 | -
rxn28991_c: Succinate Thiokinase | CoA + ATP + Succinate <-> Succinyl-CoA + ADP + Phosphate | cytosol | 6.2.1.5 | cpn:CPn0973 or cpn:CPn0974 | -
rxn31235_c: 2-oxoacid dehydrogenase family protein | Succinyl-CoA + Dihydrolipoamide-E <-> S-Succinyldihydrolipoamide-E + CoA | cytosol | 2.3.1.61 | cpn:CPn0377 or cpa:CP_0225 | -
rxn31243_c: 2-oxoglutarate dehydrogenase E1 component, putative / oxoglutarate decarboxylase, putative / alpha-ketoglutaric dehydrogenase, putative | 3-Carboxy-1-hydroxypropyl-ThPP + Enzyme N6-(lipoyl)lysine <-> TPP + S-Succinyldihydrolipoamide-E | cytosol | 1.2.4.2 | cpn:CPn0378 | -
rxn31217_c: 2-Oxoglutarate Dehydrogenase E1 Component, Putative / Oxoglutarate Decarboxylase, Putative / Alpha-Ketoglutaric Dehydrogenase, Putative | 2-Oxoglutarate + TPP + H+ -> 3-Carboxy-1-hydroxypropyl-ThPP + CO2 | cytosol | 1.2.4.2 | cpn:CPn0378 | -
rxn34245_c: Malate Dehydrogenase (Nad) | NAD + L-Malate <-> NADH + Oxaloacetate + H+ | cytosol | 1.1.1.299, 1.1.1.37 | cpn:CPn1028 | -

Genes: hyf:DTO96_101282, cpn:CPn0788, cpa:CP_1082, cpn:CPn0789, cpn:CPn0973, cpn:CPn0974, cpn:CPn1013, cpn:CPn1028, cpn:CPn0377, cpa:CP_0225, cpn:CPn0378